# Cardiolipin Biosynthesis CL(i-13:0/i-15:0/i-21:0/a-13:0)[rac] (PW449536)

Organism: Homo sapiens
Category: Metabolic

## Reactions among these elements
1. Dihydroxyacetone phosphate + NADH => Glycerol 3-phosphate + NAD; enzyme: Glycerol-3-phosphate dehydrogenase [NAD(+)], cytoplasmic (GPD1)
2. Isotridecanoyl-CoA + Glycerol 3-phosphate => Coenzyme A + LysoPA(i-13:0/0:0); enzyme: Glycerol-3-phosphate acyltransferase (GPAM)
3. LysoPA(i-13:0/0:0) + Isopentadecanoyl-CoA => PA(i-13:0/i-15:0) + Coenzyme A; enzyme: 1-Acyl-sn-glycerol-3-phosphate acyltransferase epsilon (AGPAT5)
4. Cytidine triphosphate + PA(i-13:0/i-15:0) => Pyrophosphate + CDP-DG(i-13:0/i-15:0); enzyme: Phosphatidate cytidylyltransferase 2 (CDS2)
5. CDP-DG(i-13:0/i-15:0) + Glycerol 3-phosphate => PGP(i-13:0/i-15:0) + Cytidine monophosphate; enzyme: CDP-diacylglycerol--glycerol-3-phosphate 3-phosphatidyltransferase, mitochondrial (PGS1)

## Proteins
Glycerol-3-phosphate dehydrogenase [NAD(+)], cytoplasmic (GPD1, P21695); 1-Acyl-sn-glycerol-3-phosphate acyltransferase epsilon (AGPAT5, Q9NUQ2); Phosphatidate cytidylyltransferase 2 (CDS2, O95674); CDP-diacylglycerol--glycerol-3-phosphate 3-phosphatidyltransferase, mitochondrial (PGS1, Q32NB8); Phosphatidylglycerophosphatase and protein-tyrosine phosphatase 1 (PTPMT1, Q8WUK0); Cardiolipin synthase (CRLS1, Q9UJA2); Glycerol-3-phosphate acyltransferase

## Genes in the diagram
GPAM

## Metabolites
CDP-DG(i-13:0/i-15:0); CDP-DG(i-21:0/a-13:0); Coenzyme A; Cytidine monophosphate; Cytidine triphosphate; Dihydroxyacetone phosphate; Glycerol 3-phosphate; Hydrogen Ion; Isopentadecanoyl-CoA; Isotridecanoyl-CoA; LysoPA(i-13:0/0:0); NAD; NADH; PA(i-13:0/i-15:0); PG(16:0/16:0); PGP(i-13:0/i-15:0); Phosphate; Pyrophosphate; Water

## Summary
Cardiolipin (CL) is an important component of the inner mitochondrial membrane where it constitutes about 20% of the total lipid composition. It is essential for the optimal function of numerous enzymes that are involved in mitochondrial energy metabolism (Wikipedia). Cardiolipin biosynthesis occurs mainly in the mitochondria, but there also exists an alternative synthesis route for CDP-diacylglycerol that takes place in the endoplasmic reticulum. This second route may supplement this pathway. All membrane-localized enzymes are coloured dark green in the image. First, dihydroxyacetone phosphate (or glycerone phosphate) from glycolysis is used by the cytosolic enzyme glycerol-3-phosphate dehydrogenase [NAD(+)] to synthesize sn-glycerol 3-phosphate. Second, the mitochondrial outer membrane enzyme glycerol-3-phosphate acyltransferase esterifies an acyl-group to the sn-1 position of sn-glycerol 3-phosphate to form 1-acyl-sn-glycerol 3-phosphate (lysophosphatidic acid or LPA). Third, the enzyme 1-acyl-sn-glycerol-3-phosphate acyltransferase converts LPA into phosphatidic acid (PA or 1,2-diacyl-sn-glycerol 3-phosphate) by esterifying an acyl-group to the sn-2 position of the glycerol backbone. PA is then transferred to the inner mitochondrial membrane to continue cardiolipin synthesis. Fourth, magnesium-dependent phosphatidate cytidylyltransferase catalyzes the conversion of PA into CDP-diacylglycerol. Fifth, CDP-diacylglycerol--glycerol-3-phosphate 3-phosphatidyltransferase synthesizes phosphatidylglycerophosphate (PGP). Sixth, phosphatidylglycerophosphatase and protein-tyrosine phosphatase dephosphorylates PGP to form phosphatidylglycerol (PG). Last, cardiolipin synthase catalyzes the synthesis of cardiolipin by transferring a phosphatidyl group from a second CDP-diacylglycerol to PG. It requires a divalent metal cation cofactor.

## References
PMID 16678169, PMID 21173190, PMID 22409430, PMID 16460752